N-glycan biosynthesis in Saccharomyces cerevisiae S288C
Subsystem of The Consensus Genome-Scale Metabolic Model of Yeast (hongzhonglu/digital_cell_course), a genome-scale metabolic model of Saccharomyces cerevisiae S288C. It holds 8 reactions and 18 genes.

- beta-D-mannosyldiacetylchitobiosyldiphosphodolichol + GDP-alpha-D-mannose + H+ => alpha-D-mannosyl-beta-D-mannosyldiacetylchitobiosyldiphosphodolichol + GDP in the Golgi. alpha 1,2-mannosyltransferase (EC 2.4.1.-), encoded by KTR4 [YBR199W] or KTR3 [YBR205W] or KRE2 [YDR483W] or YUR1 [YJL139C] or KTR2 [YKR061W] or KTR5 [YNL029C] or KTR1 [YOR099W] or KTR6 [YPL053C]. PMID 14752117, 21623372, 8631921, 9020857. model.S(604,171) curated (PR #222)
- dolichyl phosphate [cytoplasm] + GDP-alpha-D-mannose [cytoplasm] => dolichyl D-mannosyl phosphate [endoplasmic reticulum] + GDP [cytoplasm] + H+ [cytoplasm]. dolichyl-phosphate D-mannosyltransferase (EC 2.4.1.83), encoded by DPM1 [YPR183W]. model.S(601,318) curated (PR #222)
- dolichyl D-mannosyl phosphate => dolichyl phosphate + mannan in the endoplasmic reticulum. dolichyl-phosphate-mannose--protein mannosyltransferase (EC 2.4.1.109), encoded by (PMT2 [YAL023C] and PMT1 [YDL095W]) or PMT5 [YDL093W] or PMT4 [YJR143C] or PMT3 [YOR321W]. model.S(602,319) curated (PR #222)
- dolichyl phosphate + UDP-N-acetyl-alpha-D-glucosamine <=> N-Acetyl-D-glucosaminyldiphosphodolichol + UMP in the endoplasmic reticulum. UDP-N-acetyl-D-glucosamine:dolichyl-phosphate N-acetyl-D-glucosamine phosphotransferase (EC 2.7.8.15), encoded by ALG7 [YBR243C]. added after new annotation (PR #142)
- dolichyl D-mannosyl phosphate + G10596 <=> dolichyl phosphate + G10597 in the endoplasmic reticulum. Dol-P-Man:Man(7)GlcNAc(2)-PP-Dol alpha-1,6-mannosyltransferase (EC 2.4.1.260) (Asparagine-linked glycosylation protein 12) (Dolichyl-P-Man:Man(7)GlcNAc(2)-PP-dolichyl-alpha-1,6-mannosyltransferase) (Extracellular mutant protein 39) (Mannosyltransferase ALG12), encoded by ALG12 [YNR030W]. added after new annotation (PR #142)
- GDP-alpha-D-mannose + G10694 <=> H+ + GDP + G01813 in the endoplasmic reticulum. Initiation-specific alpha-1,6-mannosyltransferase (EC 2.4.1.232) (Outer chain elongation protein 1), encoded by OCH1 [YGL038C]. added after new annotation (PR #142)
- GDP-alpha-D-mannose + G00003 <=> H+ + GDP + G00004 in the endoplasmic reticulum. Alpha-1,3/1,6-mannosyltransferase ALG2 (EC 2.4.1.132) (EC 2.4.1.257) (Asparagine-linked glycosylation protein 2) (GDP-Man:Man(1)GlcNAc(2)-PP-Dol alpha-1,3-mannosyltransferase) (GDP-Man:Man(1)GlcNAc(2)-PP-dolichol mannosyltransferase) (GDP-Man:Man(2)GlcNAc(2)-PP-Dol alpha-1,6-mannosyltransferase), encoded by ALG2 [YGL065C]. added after new annotation (PR #142)
- GDP-alpha-D-mannose + G00004 <=> H+ + GDP + G00005 in the endoplasmic reticulum. GDP-D-mannose:D-Man-alpha-(1->3)-D-Man-beta-(1->4)-D-GlcNAc-beta-(1->4)-D-GlcNAc-diphosphodolichol alpha-6-mannosyltransferase (EC 2.4.1.132, 2.4.1.257), encoded by ALG2 [YGL065C]. added after new annotation (PR #142)

Genes: KTR4, KTR3, KRE2, YUR1, KTR2, KTR5, KTR1, KTR6, DPM1, PMT2, PMT1, PMT5, PMT4, PMT3, ALG7, OCH1, ALG2, ALG12